# Cardiolipin Biosynthesis CL(16:1(8Z)/18:1(8Z)/18:1(8Z)/18:2(9Z,12Z)) (SMP0640152)

Organism: Rattus norvegicus
Category: Metabolite Pathway / Metabolic
Propagated by homology from SMP0209305

## Summary
Cardiolipin (CL) is an important component of the inner mitochondrial membrane where it constitutes about 20% of the total lipid composition. It is essential for the optimal function of numerous enzymes that are involved in mitochondrial energy metabolism (Wikipedia). Cardiolipin biosynthesis occurs mainly in the mitochondria, but there also exists an alternative synthesis route for CDP-diacylglycerol that takes place in the endoplasmic reticulum. This second route may supplement this pathway. All membrane-localized enzymes are coloured dark green in the image. First, dihydroxyacetone phosphate (or glycerone phosphate) from glycolysis is used by the cytosolic enzyme glycerol-3-phosphate dehydrogenase [NAD(+)] to synthesize sn-glycerol 3-phosphate. Second, the mitochondrial outer membrane enzyme glycerol-3-phosphate acyltransferase esterifies an acyl-group to the sn-1 position of sn-glycerol 3-phosphate to form 1-acyl-sn-glycerol 3-phosphate (lysophosphatidic acid or LPA). Third, the enzyme 1-acyl-sn-glycerol-3-phosphate acyltransferase converts LPA into phosphatidic acid (PA or 1,2-diacyl-sn-glycerol 3-phosphate) by esterifying an acyl-group to the sn-2 position of the glycerol backbone. PA is then transferred to the inner mitochondrial membrane to continue cardiolipin synthesis. Fourth, magnesium-dependent phosphatidate cytidylyltransferase catalyzes the conversion of PA into CDP-diacylglycerol. Fifth, CDP-diacylglycerol--glycerol-3-phosphate 3-phosphatidyltransferase synthesizes phosphatidylglycerophosphate (PGP). Sixth, phosphatidylglycerophosphatase and protein-tyrosine phosphatase dephosphorylates PGP to form phosphatidylglycerol (PG). Last, cardiolipin synthase catalyzes the synthesis of cardiolipin by transferring a phosphatidyl group from a second CDP-diacylglycerol to PG. It requires a divalent metal cation cofactor.

## References
PMID 15057822, PMID 22673903